# De Novo Triacylglycerol Biosynthesis TG(18:1(9Z)/20:4(8Z,11Z,14Z,17Z)/18:4(6Z,9Z,12Z,15Z)) (SMP0155215)

Organism: Bos taurus
Category: Metabolite Pathway / Metabolic
Propagated by homology from SMP0022510

## Summary
A triglyceride (TG, triacylglycerol, TAG, or triacylglyceride) is an ester derived from glycerol and three fatty acids. Triglycerides are the main constituents of body fat in humans and other animals, as well as vegetable fat. They are also present in the blood to enable the bidirectional transference of adipose fat and blood glucose from the liver, and are a major component of human skin oils. (Wikipedia) De novo biosynthesis of triglycerides is also known as the phosphatidic acid pathway, and it is mainly associated with the liver and adipose tissue. All membrane-localized enzymes are coloured dark green in the image. First, dihydroxyacetone phosphate (or glycerone phosphate) from glycolysis is used by the cytosolic enzyme glycerol-3-phosphate dehydrogenase [NAD(+)] to synthesize sn-glycerol 3-phosphate. Second, the mitochondrial outer membrane enzyme glycerol-3-phosphate acyltransferase esterifies an acyl-group to the sn-1 position of sn-glycerol 3-phosphate to form 1-acyl-sn-glycerol 3-phosphate (lysophosphatidic acid or LPA). The next three steps are localized to the endoplasmic reticulum membrane. The enzyme 1-acyl-sn-glycerol-3-phosphate acyltransferase converts LPA into phosphatidic acid (1,2-diacyl-sn-glycerol 3-phosphate) by esterifying an acyl-group to the sn-2 position of the glycerol backbone. Next, magnesium-dependent phosphatidate phosphatase catalyzes the conversion of phosphatidic acid into diacylglycerol. Last, the enzyme diacylglycerol O-acyltransferase synthesizes triacylglycerol from diacylglycerol and a fatty acyl-CoA.

## Reactions among these elements
1. Dihydroxyacetone phosphate + NADH => Glycerol 3-phosphate + NAD; catalysed by Glycerol-3-phosphate dehydrogenase [NAD(+)], cytoplasmic (GPD1)
2. Oleoyl-CoA + Glycerol 3-phosphate => Coenzyme A + LysoPA(18:1(9Z)/0:0); catalysed by Glycerol-3-phosphate acyltransferase (GNPAT), glycerol-3-phosphate acyltransferase
3. LysoPA(18:1(9Z)/0:0) + Eicosatetraenoyl-CoA => Coenzyme A + PA(18:1(9Z)/20:4(8Z,11Z,14Z,17Z)); catalysed by 1-Acyl-sn-glycerol-3-phosphate acyltransferase (AGPAT1)
4. PA(18:1(9Z)/20:4(8Z,11Z,14Z,17Z)) + Water => DG(18:1(9Z)/20:4(8Z,11Z,14Z,17Z)/0:0) + Phosphate; catalysed by Phosphatidate phosphatase
5. DG(18:1(9Z)/20:4(8Z,11Z,14Z,17Z)/0:0) + Stearidonoyl-CoA => TG(18:1(9Z)/20:4(8Z,11Z,14Z,17Z)/18:4(6Z,9Z,12Z,15Z)) + Coenzyme A; catalysed by Diacylglycerol O-acyltransferase

## Proteins
Glycerol-3-phosphate dehydrogenase [NAD(+)], cytoplasmic (GPD1, Q5EA88)

## Metabolites
Coenzyme A; DG(18:1(9Z)/20:4(8Z,11Z,14Z,17Z)/0:0); Dihydroxyacetone phosphate; Eicosatetraenoyl-CoA; Glycerol 3-phosphate; Hydrogen Ion; LysoPA(18:1(9Z)/0:0); NAD; NADH; Oleoyl-CoA; PA(18:1(9Z)/20:4(8Z,11Z,14Z,17Z)); Phosphate; Stearidonoyl-CoA; TG(18:1(9Z)/20:4(8Z,11Z,14Z,17Z)/18:4(6Z,9Z,12Z,15Z)); Water

## References
PMID 16305752, PMID 16276094, PMID 11860120, PMID 19393038, PMID 11827942, PMID 12077321